One subsystem of SRR9275443.asm1 (Gibbons-Lab/2021_microbiome_course_data), a genome-scale metabolic model of an organism or community that the file does not name: 8 reactions and 1 gene.
The model file names no subsystems; reactions are grouped by the subsystem or pathway that their identifiers have in BiGG, VMH, KEGG or MetaCyc, so a group may be only a fragment of its pathway.

1. NADH hydratase
   H2O + Nicotinamide adenine dinucleotide - reduced => (R)-NADHX  (cytosol)
   Genes: k141_28_64 (can also be spontaneous)

2. NADHX epimerase
   Adenosine 5'-(3-{5-[(2S)-5-carbamoyl-2-hydroxy-3,4-dihydropyridin-1-yl]-5-deoxy-?-D-ribofuranosyl} dihydrogen diphosphate) <=> (R)-NADHX  (cytosol)

3. NADH hydratase
   H2O + Nicotinamide adenine dinucleotide - reduced => Adenosine 5'-(3-{5-[(2S)-5-carbamoyl-2-hydroxy-3,4-dihydropyridin-1-yl]-5-deoxy-?-D-ribofuranosyl} dihydrogen diphosphate)  (cytosol)
   Genes: k141_28_64 (can also be spontaneous)

4. NADHX dehydratase
   ADP + Adenosine 5'-(3-{5-[(2S)-5-carbamoyl-2-hydroxy-3,4-dihydropyridin-1-yl]-5-deoxy-?-D-ribofuranosyl} dihydrogen diphosphate) => AMP + H+ + Nicotinamide adenine dinucleotide - reduced + Phosphate  (cytosol)

5. NADPH hydratase
   H2O + Nicotinamide adenine dinucleotide phosphate - reduced => (R)-NADPHX  (cytosol)
   Genes: k141_28_64 (can also be spontaneous)

6. NADPHX epimerase
   (R)-NADPHX <=> (S)-NADPHX  (cytosol)

7. NADPHX dehydratase
   ADP + (S)-NADPHX => AMP + H+ + Nicotinamide adenine dinucleotide phosphate - reduced + Phosphate  (cytosol)

8. NADPH hydratase
   H2O + Nicotinamide adenine dinucleotide phosphate - reduced => (S)-NADPHX  (cytosol)
   Genes: k141_28_64 (can also be spontaneous)

Subsystem: Metabolite Repair